One subsystem of ecHuman-GEM-isozyme (HanhanXioyoge/ECOMAP), a genome-scale metabolic model of Homo sapiens: 7881 reactions and 648 genes (part 15 of 34).
The model file names no subsystems; reactions are grouped by the subsystem or pathway that their identifiers have in BiGG, VMH, KEGG or MetaCyc, so a group may be only a fragment of its pathway.

3098. MAR05976
   citrulline [extracellular] + tryptophan [cytosol] → citrulline [cytosol] + tryptophan [extracellular]
   Genes: SLC7A9 and SLC7A6 and SLC3A1

3099. MAR05851
   citrulline [cytosol] + methionine [extracellular] + Na+ [extracellular] → citrulline [extracellular] + methionine [cytosol] + Na+ [cytosol]
   Genes: SLC7A6

3100. MAR05977
   citrulline [extracellular] + phenylalanine [cytosol] → citrulline [cytosol] + phenylalanine [extracellular]
   Genes: SLC7A9 and SLC7A6 and SLC3A1

3101. MAR05856
   citrulline [cytosol] + Na+ [extracellular] + tryptophan [extracellular] → citrulline [extracellular] + Na+ [cytosol] + tryptophan [cytosol]
   Genes: SLC7A6

3102. MAR05978
   citrulline [extracellular] + tyrosine [cytosol] → citrulline [cytosol] + tyrosine [extracellular]
   Genes: SLC7A9 and SLC7A6 and SLC3A1

3103. MAR05861
   citrulline [cytosol] + Na+ [extracellular] + phenylalanine [extracellular] → citrulline [extracellular] + Na+ [cytosol] + phenylalanine [cytosol]
   Genes: SLC7A6

3104. MAR05979
   citrulline [extracellular] + cysteine [cytosol] → citrulline [cytosol] + cysteine [extracellular]
   Genes: SLC7A9 and SLC7A6 and SLC3A1

3105. MAR05866
   citrulline [cytosol] + Na+ [extracellular] + tyrosine [extracellular] → citrulline [extracellular] + Na+ [cytosol] + tyrosine [cytosol]
   Genes: SLC7A6

3106. MAR05980
   citrulline [extracellular] + leucine [cytosol] → citrulline [cytosol] + leucine [extracellular]
   Genes: SLC7A9 and SLC7A6 and SLC3A1

3107. MAR05871
   citrulline [cytosol] + cysteine [extracellular] + Na+ [extracellular] → citrulline [extracellular] + cysteine [cytosol] + Na+ [cytosol]
   Genes: SLC7A6

3108. MAR05981
   citrulline [extracellular] + proline [cytosol] → citrulline [cytosol] + proline [extracellular]
   Genes: SLC7A9 and SLC7A6 and SLC3A1

3109. MAR05876
   citrulline [cytosol] + leucine [extracellular] + Na+ [extracellular] → citrulline [extracellular] + leucine [cytosol] + Na+ [cytosol]
   Genes: SLC7A6

3110. MAR05982
   asparagine [cytosol] + citrulline [extracellular] → asparagine [extracellular] + citrulline [cytosol]
   Genes: SLC7A9 and SLC7A6 and SLC3A1

3111. MAR05884
   asparagine [extracellular] + Na+ [extracellular] + ornithine [cytosol] → asparagine [cytosol] + Na+ [cytosol] + ornithine [extracellular]
   Genes: SLC7A6

3112. MAR05950
   asparagine [cytosol] + ornithine [extracellular] → asparagine [extracellular] + ornithine [cytosol]
   Genes: SLC7A9 and SLC7A6 and SLC3A1

3113. MAR05885
   asparagine [extracellular] + histidine [cytosol] + Na+ [extracellular] → asparagine [cytosol] + histidine [extracellular] + Na+ [cytosol]
   Genes: SLC7A6

3114. MAR05966
   asparagine [cytosol] + histidine [extracellular] → asparagine [extracellular] + histidine [cytosol]
   Genes: SLC7A9 and SLC7A6 and SLC3A1

3115. MAR05886
   asparagine [extracellular] + citrulline [cytosol] + Na+ [extracellular] → asparagine [cytosol] + citrulline [extracellular] + Na+ [cytosol]
   Genes: SLC7A6

3116. MAR05983
   citrulline [extracellular] + valine [cytosol] → citrulline [cytosol] + valine [extracellular]
   Genes: SLC7A9 and SLC7A6 and SLC3A1

3117. MAR05881
   citrulline [cytosol] + Na+ [extracellular] + proline [extracellular] → citrulline [extracellular] + Na+ [cytosol] + proline [cytosol]
   Genes: SLC7A6

3118. MAR05984
   citrulline [extracellular] + threonine [cytosol] → citrulline [cytosol] + threonine [extracellular]
   Genes: SLC7A9 and SLC7A6 and SLC3A1

3119. MAR05891
   citrulline [cytosol] + Na+ [extracellular] + valine [extracellular] → citrulline [extracellular] + Na+ [cytosol] + valine [cytosol]
   Genes: SLC7A6

3120. MAR05985
   citrulline [extracellular] + homoserine [cytosol] → citrulline [cytosol] + homoserine [extracellular]
   Genes: SLC7A9 and SLC7A6 and SLC3A1

3121. MAR05896
   citrulline [cytosol] + Na+ [extracellular] + threonine [extracellular] → citrulline [extracellular] + Na+ [cytosol] + threonine [cytosol]
   Genes: SLC7A6

3122. MAR05986
   citrulline [extracellular] + isoleucine [cytosol] → citrulline [cytosol] + isoleucine [extracellular]
   Genes: SLC7A9 and SLC7A6 and SLC3A1

3123. MAR05901
   citrulline [cytosol] + homoserine [extracellular] + Na+ [extracellular] → citrulline [extracellular] + homoserine [cytosol] + Na+ [cytosol]
   Genes: SLC7A6

3124. MAR05441
   homoserine [cytosol] ⇌ homoserine [extracellular]
   Genes: SLC43A1

3125. MAR05471
   glycine [cytosol] + homoserine [extracellular] → glycine [extracellular] + homoserine [cytosol]
   Genes: SLC7A5

3126. MAR05320_EXP_1
   glycine [extracellular] + Na+ [extracellular] → glycine [cytosol] + Na+ [cytosol]
   Genes: SLC38A1

3127. MAR05460_EXP_1
   glycine [cytosol] + serine [extracellular] → glycine [extracellular] + serine [cytosol]
   Genes: SLC7A5

3128. MAR05320_EXP_2
   glycine [extracellular] + Na+ [extracellular] → glycine [cytosol] + Na+ [cytosol]
   Genes: SLC38A2

3129. MAR05460_EXP_2
   glycine [cytosol] + serine [extracellular] → glycine [extracellular] + serine [cytosol]
   Genes: SLC7A10

3130. MAR05320_EXP_3
   glycine [extracellular] + Na+ [extracellular] → glycine [cytosol] + Na+ [cytosol]
   Genes: SLC38A4

3131. MAR05460_EXP_3
   glycine [cytosol] + serine [extracellular] → glycine [extracellular] + serine [cytosol]
   Genes: SLC3A2

3132. MAR05320_EXP_4
   glycine [extracellular] + Na+ [extracellular] → glycine [cytosol] + Na+ [cytosol]
   Genes: SLC6A19

3133. MAR05461
   glycine [cytosol] + methionine [extracellular] → glycine [extracellular] + methionine [cytosol]
   Genes: SLC7A5

3134. MAR05320_EXP_5
   glycine [extracellular] + Na+ [extracellular] → glycine [cytosol] + Na+ [cytosol]
   Genes: SLC6A14

3135. MAR05462
   glycine [cytosol] + tryptophan [extracellular] → glycine [extracellular] + tryptophan [cytosol]
   Genes: SLC7A5

3136. (reversible)
   glycine [extracellular] + serine [cytosol] → glycine [cytosol] + serine [extracellular]
   Genes: SLC7A5

3137. MAR05463
   glycine [cytosol] + phenylalanine [extracellular] → glycine [extracellular] + phenylalanine [cytosol]
   Genes: SLC7A5

3138. (reversible)
   glycine [extracellular] + serine [cytosol] → glycine [cytosol] + serine [extracellular]
   Genes: SLC7A10

3139. MAR05464
   glycine [cytosol] + tyrosine [extracellular] → glycine [extracellular] + tyrosine [cytosol]
   Genes: SLC7A5

3140. (reversible)
   glycine [extracellular] + serine [cytosol] → glycine [cytosol] + serine [extracellular]
   Genes: SLC3A2

3141. MAR05466
   glycine [cytosol] + leucine [extracellular] → glycine [extracellular] + leucine [cytosol]
   Genes: SLC7A5

3142. (reversible)
   glycine [extracellular] + methionine [cytosol] → glycine [cytosol] + methionine [extracellular]
   Genes: SLC7A5

3143. MAR05467
   glycine [cytosol] + proline [extracellular] → glycine [extracellular] + proline [cytosol]
   Genes: SLC7A5

3144. (reversible)
   glycine [extracellular] + tryptophan [cytosol] → glycine [cytosol] + tryptophan [extracellular]
   Genes: SLC7A5

3145. MAR05469
   glycine [cytosol] + valine [extracellular] → glycine [extracellular] + valine [cytosol]
   Genes: SLC7A5

3146. (reversible)
   glycine [extracellular] + phenylalanine [cytosol] → glycine [cytosol] + phenylalanine [extracellular]
   Genes: SLC7A5

3147. MAR05470_EXP_1
   glycine [cytosol] + threonine [extracellular] → glycine [extracellular] + threonine [cytosol]
   Genes: SLC7A5

3148. (reversible)
   glycine [extracellular] + tyrosine [cytosol] → glycine [cytosol] + tyrosine [extracellular]
   Genes: SLC7A5

3149. MAR05470_EXP_2
   glycine [cytosol] + threonine [extracellular] → glycine [extracellular] + threonine [cytosol]
   Genes: SLC7A10

3150. (reversible)
   glycine [extracellular] + proline [cytosol] → glycine [cytosol] + proline [extracellular]
   Genes: SLC7A5

3151. MAR05470_EXP_3
   glycine [cytosol] + threonine [extracellular] → glycine [extracellular] + threonine [cytosol]
   Genes: SLC3A2

3152. (reversible)
   glycine [extracellular] + valine [cytosol] → glycine [cytosol] + valine [extracellular]
   Genes: SLC7A5

3153. MAR05472
   glycine [cytosol] + isoleucine [extracellular] → glycine [extracellular] + isoleucine [cytosol]
   Genes: SLC7A5

3154. (reversible)
   glycine [extracellular] + threonine [cytosol] → glycine [cytosol] + threonine [extracellular]
   Genes: SLC7A5

3155. MAR05617_EXP_1
   glutamine [extracellular] + glycine [cytosol] + Na+ [extracellular] → glutamine [cytosol] + glycine [extracellular] + Na+ [cytosol]
   Genes: SLC7A6

3156. MAR05493
   glutamine [cytosol] + leucine [extracellular] → glutamine [extracellular] + leucine [cytosol]
   Genes: SLC7A5

3157. (reversible)
   glutamine [extracellular] + serine [cytosol] → glutamine [cytosol] + serine [extracellular]
   Genes: SLC7A10

3158. MAR05494
   glutamine [cytosol] + proline [extracellular] → glutamine [extracellular] + proline [cytosol]
   Genes: SLC7A5

3159. (reversible)
   glutamine [extracellular] + serine [cytosol] → glutamine [cytosol] + serine [extracellular]
   Genes: SLC3A2

3160. MAR05496
   glutamine [cytosol] + valine [extracellular] → glutamine [extracellular] + valine [cytosol]
   Genes: SLC7A5

3161. (reversible)
   glutamine [extracellular] + methionine [cytosol] → glutamine [cytosol] + methionine [extracellular]
   Genes: SLC7A5

3162. MAR05497_EXP_1
   glutamine [cytosol] + threonine [extracellular] → glutamine [extracellular] + threonine [cytosol]
   Genes: SLC7A5

3163. (reversible)
   glutamine [extracellular] + tryptophan [cytosol] → glutamine [cytosol] + tryptophan [extracellular]
   Genes: SLC7A5

3164. MAR05497_EXP_2
   glutamine [cytosol] + threonine [extracellular] → glutamine [extracellular] + threonine [cytosol]
   Genes: SLC7A10

3165. (reversible)
   glutamine [extracellular] + phenylalanine [cytosol] → glutamine [cytosol] + phenylalanine [extracellular]
   Genes: SLC7A5

3166. MAR05497_EXP_3
   glutamine [cytosol] + threonine [extracellular] → glutamine [extracellular] + threonine [cytosol]
   Genes: SLC3A2

3167. (reversible)
   glutamine [extracellular] + tyrosine [cytosol] → glutamine [cytosol] + tyrosine [extracellular]
   Genes: SLC7A5

3168. MAR05498
   glutamine [cytosol] + homoserine [extracellular] → glutamine [extracellular] + homoserine [cytosol]
   Genes: SLC7A5

3169. (reversible)
   glutamine [extracellular] + leucine [cytosol] → glutamine [cytosol] + leucine [extracellular]
   Genes: SLC7A5

3170. MAR05499
   glutamine [cytosol] + isoleucine [extracellular] → glutamine [extracellular] + isoleucine [cytosol]
   Genes: SLC7A5

3171. (reversible)
   glutamine [extracellular] + proline [cytosol] → glutamine [cytosol] + proline [extracellular]
   Genes: SLC7A5

3172. MAR05588_EXP_1
   glutamine [cytosol] + glycine [extracellular] + Na+ [extracellular] → glutamine [extracellular] + glycine [cytosol] + Na+ [cytosol]
   Genes: SLC7A6

3173. (reversible)
   glutamine [extracellular] + valine [cytosol] → glutamine [cytosol] + valine [extracellular]
   Genes: SLC7A5

3174. MAR05588_EXP_2
   glutamine [cytosol] + glycine [extracellular] + Na+ [extracellular] → glutamine [extracellular] + glycine [cytosol] + Na+ [cytosol]
   Genes: SLC7A5

3175. (reversible)
   glutamine [extracellular] + threonine [cytosol] → glutamine [cytosol] + threonine [extracellular]
   Genes: SLC7A5

3176. MAR05634_EXP_1
   glutamine [cytosol] + Na+ [extracellular] + serine [extracellular] → glutamine [extracellular] + Na+ [cytosol] + serine [cytosol]
   Genes: SLC7A6

3177. (reversible)
   glutamine [extracellular] + threonine [cytosol] → glutamine [cytosol] + threonine [extracellular]
   Genes: SLC7A10

3178. MAR05634_EXP_2
   glutamine [cytosol] + Na+ [extracellular] + serine [extracellular] → glutamine [extracellular] + Na+ [cytosol] + serine [cytosol]
   Genes: SLC1A5

3179. (reversible)
   glutamine [extracellular] + threonine [cytosol] → glutamine [cytosol] + threonine [extracellular]
   Genes: SLC3A2

3180. MAR05649_EXP_1
   glutamine [cytosol] + methionine [extracellular] + Na+ [extracellular] → glutamine [extracellular] + methionine [cytosol] + Na+ [cytosol]
   Genes: SLC7A6

3181. (reversible)
   glutamine [extracellular] + homoserine [cytosol] → glutamine [cytosol] + homoserine [extracellular]
   Genes: SLC7A5

3182. MAR05649_EXP_2
   glutamine [cytosol] + methionine [extracellular] + Na+ [extracellular] → glutamine [extracellular] + methionine [cytosol] + Na+ [cytosol]
   Genes: SLC7A5

3183. (reversible)
   glutamine [extracellular] + isoleucine [cytosol] → glutamine [cytosol] + isoleucine [extracellular]
   Genes: SLC7A5

3184. MAR05664_EXP_1
   glutamine [cytosol] + Na+ [extracellular] + tryptophan [extracellular] → glutamine [extracellular] + Na+ [cytosol] + tryptophan [cytosol]
   Genes: SLC7A6

3185. MAR05617_EXP_2
   glutamine [extracellular] + glycine [cytosol] + Na+ [extracellular] → glutamine [cytosol] + glycine [extracellular] + Na+ [cytosol]
   Genes: SLC7A5

3186. MAR05664_EXP_2
   glutamine [cytosol] + Na+ [extracellular] + tryptophan [extracellular] → glutamine [extracellular] + Na+ [cytosol] + tryptophan [cytosol]
   Genes: SLC7A5

3187. MAR05619_EXP_1
   glutamine [extracellular] + Na+ [extracellular] + serine [cytosol] → glutamine [cytosol] + Na+ [cytosol] + serine [extracellular]
   Genes: SLC7A6

3188. MAR05679
   glutamine [cytosol] + Na+ [extracellular] + phenylalanine [extracellular] → glutamine [extracellular] + Na+ [cytosol] + phenylalanine [cytosol]
   Genes: SLC7A6

3189. MAR05619_EXP_2
   glutamine [extracellular] + Na+ [extracellular] + serine [cytosol] → glutamine [cytosol] + Na+ [cytosol] + serine [extracellular]
   Genes: SLC1A5

3190. MAR05694
   glutamine [cytosol] + Na+ [extracellular] + tyrosine [extracellular] → glutamine [extracellular] + Na+ [cytosol] + tyrosine [cytosol]
   Genes: SLC7A6

3191. MAR05620_EXP_1
   glutamine [extracellular] + methionine [cytosol] + Na+ [extracellular] → glutamine [cytosol] + methionine [extracellular] + Na+ [cytosol]
   Genes: SLC7A6

3192. MAR05709_EXP_1
   cysteine [extracellular] + glutamine [cytosol] + Na+ [extracellular] → cysteine [cytosol] + glutamine [extracellular] + Na+ [cytosol]
   Genes: SLC7A6

3193. MAR05553
   cysteine [cytosol] + valine [extracellular] → cysteine [extracellular] + valine [cytosol]
   Genes: SLC7A5

3194. (reversible)
   cysteine [extracellular] + proline [cytosol] → cysteine [cytosol] + proline [extracellular]
   Genes: SLC7A5

3195. MAR05554
   cysteine [cytosol] + threonine [extracellular] → cysteine [extracellular] + threonine [cytosol]
   Genes: SLC7A5

3196. (reversible)
   cysteine [extracellular] + valine [cytosol] → cysteine [cytosol] + valine [extracellular]
   Genes: SLC7A5

3197. MAR05555
   cysteine [cytosol] + homoserine [extracellular] → cysteine [extracellular] + homoserine [cytosol]
   Genes: SLC7A5

3198. (reversible)
   cysteine [extracellular] + threonine [cytosol] → cysteine [cytosol] + threonine [extracellular]
   Genes: SLC7A5

3199. MAR05556
   cysteine [cytosol] + isoleucine [extracellular] → cysteine [extracellular] + isoleucine [cytosol]
   Genes: SLC7A5

3200. (reversible)
   cysteine [extracellular] + homoserine [cytosol] → cysteine [cytosol] + homoserine [extracellular]
   Genes: SLC7A5

3201. MAR05594_EXP_1
   cysteine [cytosol] + glycine [extracellular] + Na+ [extracellular] → cysteine [extracellular] + glycine [cytosol] + Na+ [cytosol]
   Genes: SLC7A6

3202. (reversible)
   cysteine [extracellular] + isoleucine [cytosol] → cysteine [cytosol] + isoleucine [extracellular]
   Genes: SLC7A5

3203. MAR05594_EXP_2
   cysteine [cytosol] + glycine [extracellular] + Na+ [extracellular] → cysteine [extracellular] + glycine [cytosol] + Na+ [cytosol]
   Genes: SLC7A5

3204. MAR05707
   cysteine [extracellular] + glycine [cytosol] + Na+ [extracellular] → cysteine [cytosol] + glycine [extracellular] + Na+ [cytosol]
   Genes: SLC7A6

3205. MAR05624_EXP_1
   cysteine [cytosol] + glutamine [extracellular] + Na+ [extracellular] → cysteine [extracellular] + glutamine [cytosol] + Na+ [cytosol]
   Genes: SLC7A6

3206. MAR05709_EXP_2
   cysteine [extracellular] + glutamine [cytosol] + Na+ [extracellular] → cysteine [cytosol] + glutamine [extracellular] + Na+ [cytosol]
   Genes: SLC1A5

3207. MAR05624_EXP_2
   cysteine [cytosol] + glutamine [extracellular] + Na+ [extracellular] → cysteine [extracellular] + glutamine [cytosol] + Na+ [cytosol]
   Genes: SLC1A5

3208. MAR05709_EXP_3
   cysteine [extracellular] + glutamine [cytosol] + Na+ [extracellular] → cysteine [cytosol] + glutamine [extracellular] + Na+ [cytosol]
   Genes: SLC1A4

3209. MAR05639_EXP_1
   cysteine [cytosol] + Na+ [extracellular] + serine [extracellular] → cysteine [extracellular] + Na+ [cytosol] + serine [cytosol]
   Genes: SLC7A6

3210. MAR05710_EXP_1
   cysteine [extracellular] + Na+ [extracellular] + serine [cytosol] → cysteine [cytosol] + Na+ [cytosol] + serine [extracellular]
   Genes: SLC7A6

3211. MAR05639_EXP_2
   cysteine [cytosol] + Na+ [extracellular] + serine [extracellular] → cysteine [extracellular] + Na+ [cytosol] + serine [cytosol]
   Genes: SLC1A5

3212. MAR05710_EXP_2
   cysteine [extracellular] + Na+ [extracellular] + serine [cytosol] → cysteine [cytosol] + Na+ [cytosol] + serine [extracellular]
   Genes: SLC1A5

3213. MAR05639_EXP_3
   cysteine [cytosol] + Na+ [extracellular] + serine [extracellular] → cysteine [extracellular] + Na+ [cytosol] + serine [cytosol]
   Genes: SLC1A4

3214. MAR05710_EXP_3
   cysteine [extracellular] + Na+ [extracellular] + serine [cytosol] → cysteine [cytosol] + Na+ [cytosol] + serine [extracellular]
   Genes: SLC1A4

3215. MAR05654_EXP_1
   cysteine [cytosol] + methionine [extracellular] + Na+ [extracellular] → cysteine [extracellular] + methionine [cytosol] + Na+ [cytosol]
   Genes: SLC7A6

3216. MAR05711
   cysteine [extracellular] + methionine [cytosol] + Na+ [extracellular] → cysteine [cytosol] + methionine [extracellular] + Na+ [cytosol]
   Genes: SLC7A6

3217. MAR05654_EXP_2
   cysteine [cytosol] + methionine [extracellular] + Na+ [extracellular] → cysteine [extracellular] + methionine [cytosol] + Na+ [cytosol]
   Genes: SLC7A5

3218. MAR05712
   cysteine [extracellular] + Na+ [extracellular] + tryptophan [cytosol] → cysteine [cytosol] + Na+ [cytosol] + tryptophan [extracellular]
   Genes: SLC7A6

3219. MAR05669_EXP_1
   cysteine [cytosol] + Na+ [extracellular] + tryptophan [extracellular] → cysteine [extracellular] + Na+ [cytosol] + tryptophan [cytosol]
   Genes: SLC7A6

3220. MAR05713
   cysteine [extracellular] + Na+ [extracellular] + phenylalanine [cytosol] → cysteine [cytosol] + Na+ [cytosol] + phenylalanine [extracellular]
   Genes: SLC7A6

3221. MAR05669_EXP_2
   cysteine [cytosol] + Na+ [extracellular] + tryptophan [extracellular] → cysteine [extracellular] + Na+ [cytosol] + tryptophan [cytosol]
   Genes: SLC7A5

3222. MAR05714
   cysteine [extracellular] + Na+ [extracellular] + tyrosine [cytosol] → cysteine [cytosol] + Na+ [cytosol] + tyrosine [extracellular]
   Genes: SLC7A6

3223. MAR05684
   cysteine [cytosol] + Na+ [extracellular] + phenylalanine [extracellular] → cysteine [extracellular] + Na+ [cytosol] + phenylalanine [cytosol]
   Genes: SLC7A6

3224. MAR05715
   cysteine [extracellular] + leucine [cytosol] + Na+ [extracellular] → cysteine [cytosol] + leucine [extracellular] + Na+ [cytosol]
   Genes: SLC7A6

3225. MAR05699
   cysteine [cytosol] + Na+ [extracellular] + tyrosine [extracellular] → cysteine [extracellular] + Na+ [cytosol] + tyrosine [cytosol]
   Genes: SLC7A6

3226. MAR05716
   cysteine [extracellular] + Na+ [extracellular] + proline [cytosol] → cysteine [cytosol] + Na+ [cytosol] + proline [extracellular]
   Genes: SLC7A6

3227. MAR05730
   cysteine [cytosol] + leucine [extracellular] + Na+ [extracellular] → cysteine [extracellular] + leucine [cytosol] + Na+ [cytosol]
   Genes: SLC7A6

3228. MAR05718
   cysteine [extracellular] + Na+ [extracellular] + valine [cytosol] → cysteine [cytosol] + Na+ [cytosol] + valine [extracellular]
   Genes: SLC7A6

3229. MAR05745
   cysteine [cytosol] + Na+ [extracellular] + proline [extracellular] → cysteine [extracellular] + Na+ [cytosol] + proline [cytosol]
   Genes: SLC7A6

3230. MAR05719_EXP_1
   cysteine [extracellular] + Na+ [extracellular] + threonine [cytosol] → cysteine [cytosol] + Na+ [cytosol] + threonine [extracellular]
   Genes: SLC7A6

3231. MAR05775
   cysteine [cytosol] + Na+ [extracellular] + valine [extracellular] → cysteine [extracellular] + Na+ [cytosol] + valine [cytosol]
   Genes: SLC7A6

3232. MAR05719_EXP_2
   cysteine [extracellular] + Na+ [extracellular] + threonine [cytosol] → cysteine [cytosol] + Na+ [cytosol] + threonine [extracellular]
   Genes: SLC1A5

3233. MAR05790_EXP_1
   cysteine [cytosol] + Na+ [extracellular] + threonine [extracellular] → cysteine [extracellular] + Na+ [cytosol] + threonine [cytosol]
   Genes: SLC7A6

3234. MAR05719_EXP_3
   cysteine [extracellular] + Na+ [extracellular] + threonine [cytosol] → cysteine [cytosol] + Na+ [cytosol] + threonine [extracellular]
   Genes: SLC1A4

3235. MAR05790_EXP_2
   cysteine [cytosol] + Na+ [extracellular] + threonine [extracellular] → cysteine [extracellular] + Na+ [cytosol] + threonine [cytosol]
   Genes: SLC1A5

3236. MAR05719_EXP_4
   cysteine [extracellular] + Na+ [extracellular] + threonine [cytosol] → cysteine [cytosol] + Na+ [cytosol] + threonine [extracellular]
   Genes: SLC7A11

3237. MAR05790_EXP_3
   cysteine [cytosol] + Na+ [extracellular] + threonine [extracellular] → cysteine [extracellular] + Na+ [cytosol] + threonine [cytosol]
   Genes: SLC1A4

3238. MAR05720
   cysteine [extracellular] + homoserine [cytosol] + Na+ [extracellular] → cysteine [cytosol] + homoserine [extracellular] + Na+ [cytosol]
   Genes: SLC7A6

3239. MAR05805
   cysteine [cytosol] + homoserine [extracellular] + Na+ [extracellular] → cysteine [extracellular] + homoserine [cytosol] + Na+ [cytosol]
   Genes: SLC7A6

3240. MAR05721
   cysteine [extracellular] + isoleucine [cytosol] + Na+ [extracellular] → cysteine [cytosol] + isoleucine [extracellular] + Na+ [cytosol]
   Genes: SLC7A6

3241. MAR05820
   cysteine [cytosol] + isoleucine [extracellular] + Na+ [extracellular] → cysteine [extracellular] + isoleucine [cytosol] + Na+ [cytosol]
   Genes: SLC7A6

3242. MAR05867
   cysteine [extracellular] + lysine [cytosol] + Na+ [extracellular] → cysteine [cytosol] + lysine [extracellular] + Na+ [cytosol]
   Genes: SLC7A6

3243. MAR05915
   cysteine [cytosol] + lysine [extracellular] → cysteine [extracellular] + lysine [cytosol]
   Genes: SLC7A9 and SLC7A6 and SLC3A1

3244. MAR05869
   cysteine [extracellular] + Na+ [extracellular] + ornithine [cytosol] → cysteine [cytosol] + Na+ [cytosol] + ornithine [extracellular]
   Genes: SLC7A6

3245. MAR05947
   cysteine [cytosol] + ornithine [extracellular] → cysteine [extracellular] + ornithine [cytosol]
   Genes: SLC7A9 and SLC7A6 and SLC3A1

3246. MAR05870
   cysteine [extracellular] + histidine [cytosol] + Na+ [extracellular] → cysteine [cytosol] + histidine [extracellular] + Na+ [cytosol]
   Genes: SLC7A6

3247. MAR05963
   cysteine [cytosol] + histidine [extracellular] → cysteine [extracellular] + histidine [cytosol]
   Genes: SLC7A9 and SLC7A6 and SLC3A1

3248. MAR06377_EXP_1
   cysteine [extracellular] + Na+ [extracellular] → cysteine [cytosol] + Na+ [cytosol]
   Genes: SLC6A15

3249. Transport of L-Cysteine with Symport of Sodium And Antiport of Proton by Snat5 Transporter (reversible)
   cysteine [cytosol] + H+ [extracellular] + Na+ [cytosol] → cysteine [extracellular] + H+ [cytosol] + Na+ [extracellular]
   Genes: SLC38A5

3250. MAR06377_EXP_2
   cysteine [extracellular] + Na+ [extracellular] → cysteine [cytosol] + Na+ [cytosol]
   Genes: SLC1A5

3251. MAR06377_EXP_3
   cysteine [extracellular] + Na+ [extracellular] → cysteine [cytosol] + Na+ [cytosol]
   Genes: SLC1A4

3252. MAR06377_EXP_4
   cysteine [extracellular] + Na+ [extracellular] → cysteine [cytosol] + Na+ [cytosol]
   Genes: SLC38A4

3253. MAR06377_EXP_5
   cysteine [extracellular] + Na+ [extracellular] → cysteine [cytosol] + Na+ [cytosol]
   Genes: SLC6A19

3254. MAR06377_EXP_6
   cysteine [extracellular] + Na+ [extracellular] → cysteine [cytosol] + Na+ [cytosol]
   Genes: SLC6A14

3255. Transport of L-Cysteine with Symport of Sodium And Antiport of Proton by Snat5 Transporter
   cysteine [extracellular] + H+ [cytosol] + Na+ [extracellular] → cysteine [cytosol] + H+ [extracellular] + Na+ [cytosol]
   Genes: SLC38A5

3256. MAR09599_EXP_1
   chloride [extracellular] + cysteine [extracellular] + 2 Na+ [extracellular] → chloride [cytosol] + cysteine [cytosol] + 2 Na+ [cytosol]
   Genes: SLC6A9

3257. MAR09599_EXP_2
   chloride [extracellular] + cysteine [extracellular] + 2 Na+ [extracellular] → chloride [cytosol] + cysteine [cytosol] + 2 Na+ [cytosol]
   Genes: SLC6A14

3258. Cysteine Transport by B0At3
   chloride [extracellular] + cysteine [extracellular] + Na+ [extracellular] → chloride [cytosol] + cysteine [cytosol] + Na+ [cytosol]
   Genes: CLTRN and SLC6A18

3259. MAR05830
   glycine [extracellular] + histidine [cytosol] + Na+ [extracellular] → glycine [cytosol] + histidine [extracellular] + Na+ [cytosol]
   Genes: SLC7A6

3260. MAR05632_EXP_1
   glycine [cytosol] + Na+ [extracellular] + serine [extracellular] → glycine [extracellular] + Na+ [cytosol] + serine [cytosol]
   Genes: SLC7A6

3261. (reversible)
   glycine [extracellular] + threonine [cytosol] → glycine [cytosol] + threonine [extracellular]
   Genes: SLC7A10

3262. MAR05632_EXP_2
   glycine [cytosol] + Na+ [extracellular] + serine [extracellular] → glycine [extracellular] + Na+ [cytosol] + serine [cytosol]
   Genes: SLC7A5

3263. (reversible)
   glycine [extracellular] + threonine [cytosol] → glycine [cytosol] + threonine [extracellular]
   Genes: SLC3A2

3264. MAR05647_EXP_1
   glycine [cytosol] + methionine [extracellular] + Na+ [extracellular] → glycine [extracellular] + methionine [cytosol] + Na+ [cytosol]
   Genes: SLC7A6

3265. (reversible)
   glycine [extracellular] + homoserine [cytosol] → glycine [cytosol] + homoserine [extracellular]
   Genes: SLC7A5

3266. MAR05647_EXP_2
   glycine [cytosol] + methionine [extracellular] + Na+ [extracellular] → glycine [extracellular] + methionine [cytosol] + Na+ [cytosol]
   Genes: SLC7A5

3267. (reversible)
   glycine [extracellular] + isoleucine [cytosol] → glycine [cytosol] + isoleucine [extracellular]
   Genes: SLC7A5

3268. MAR05662_EXP_1
   glycine [cytosol] + Na+ [extracellular] + tryptophan [extracellular] → glycine [extracellular] + Na+ [cytosol] + tryptophan [cytosol]
   Genes: SLC7A6

3269. MAR05589_EXP_1
   glycine [extracellular] + Na+ [extracellular] + serine [cytosol] → glycine [cytosol] + Na+ [cytosol] + serine [extracellular]
   Genes: SLC7A6

3270. MAR05662_EXP_2
   glycine [cytosol] + Na+ [extracellular] + tryptophan [extracellular] → glycine [extracellular] + Na+ [cytosol] + tryptophan [cytosol]
   Genes: SLC7A5

3271. MAR05589_EXP_2
   glycine [extracellular] + Na+ [extracellular] + serine [cytosol] → glycine [cytosol] + Na+ [cytosol] + serine [extracellular]
   Genes: SLC7A5

3272. MAR05677
   glycine [cytosol] + Na+ [extracellular] + phenylalanine [extracellular] → glycine [extracellular] + Na+ [cytosol] + phenylalanine [cytosol]
   Genes: SLC7A6

3273. MAR05590_EXP_1
   glycine [extracellular] + methionine [cytosol] + Na+ [extracellular] → glycine [cytosol] + methionine [extracellular] + Na+ [cytosol]
   Genes: SLC7A6

3274. MAR05692
   glycine [cytosol] + Na+ [extracellular] + tyrosine [extracellular] → glycine [extracellular] + Na+ [cytosol] + tyrosine [cytosol]
   Genes: SLC7A6

3275. MAR05590_EXP_2
   glycine [extracellular] + methionine [cytosol] + Na+ [extracellular] → glycine [cytosol] + methionine [extracellular] + Na+ [cytosol]
   Genes: SLC7A5

3276. MAR05722
   glycine [cytosol] + leucine [extracellular] + Na+ [extracellular] → glycine [extracellular] + leucine [cytosol] + Na+ [cytosol]
   Genes: SLC7A6

3277. MAR05591_EXP_1
   glycine [extracellular] + Na+ [extracellular] + tryptophan [cytosol] → glycine [cytosol] + Na+ [cytosol] + tryptophan [extracellular]
   Genes: SLC7A6

3278. MAR05737
   glycine [cytosol] + Na+ [extracellular] + proline [extracellular] → glycine [extracellular] + Na+ [cytosol] + proline [cytosol]
   Genes: SLC7A6

3279. MAR05591_EXP_2
   glycine [extracellular] + Na+ [extracellular] + tryptophan [cytosol] → glycine [cytosol] + Na+ [cytosol] + tryptophan [extracellular]
   Genes: SLC7A5

3280. MAR05767
   glycine [cytosol] + Na+ [extracellular] + valine [extracellular] → glycine [extracellular] + Na+ [cytosol] + valine [cytosol]
   Genes: SLC7A6

3281. MAR05592_EXP_1
   glycine [extracellular] + Na+ [extracellular] + phenylalanine [cytosol] → glycine [cytosol] + Na+ [cytosol] + phenylalanine [extracellular]
   Genes: SLC7A6

3282. MAR05782
   glycine [cytosol] + Na+ [extracellular] + threonine [extracellular] → glycine [extracellular] + Na+ [cytosol] + threonine [cytosol]
   Genes: SLC7A6

3283. MAR05592_EXP_2
   glycine [extracellular] + Na+ [extracellular] + phenylalanine [cytosol] → glycine [cytosol] + Na+ [cytosol] + phenylalanine [extracellular]
   Genes: SLC7A5

3284. MAR05797
   glycine [cytosol] + homoserine [extracellular] + Na+ [extracellular] → glycine [extracellular] + homoserine [cytosol] + Na+ [cytosol]
   Genes: SLC7A6

3285. MAR05593_EXP_1
   glycine [extracellular] + Na+ [extracellular] + tyrosine [cytosol] → glycine [cytosol] + Na+ [cytosol] + tyrosine [extracellular]
   Genes: SLC7A6

3286. MAR05812
   glycine [cytosol] + isoleucine [extracellular] + Na+ [extracellular] → glycine [extracellular] + isoleucine [cytosol] + Na+ [cytosol]
   Genes: SLC7A6

3287. MAR05593_EXP_2
   glycine [extracellular] + Na+ [extracellular] + tyrosine [cytosol] → glycine [cytosol] + Na+ [cytosol] + tyrosine [extracellular]
   Genes: SLC7A5

3288. MAR05907
   glycine [cytosol] + lysine [extracellular] → glycine [extracellular] + lysine [cytosol]
   Genes: SLC7A9 and SLC7A6 and SLC3A1

3289. MAR05595_EXP_1
   glycine [extracellular] + leucine [cytosol] + Na+ [extracellular] → glycine [cytosol] + leucine [extracellular] + Na+ [cytosol]
   Genes: SLC7A6

3290. MAR05939
   glycine [cytosol] + ornithine [extracellular] → glycine [extracellular] + ornithine [cytosol]
   Genes: SLC7A9 and SLC7A6 and SLC3A1

3291. MAR05595_EXP_2
   glycine [extracellular] + leucine [cytosol] + Na+ [extracellular] → glycine [cytosol] + leucine [extracellular] + Na+ [cytosol]
   Genes: SLC7A5

3292. MAR05955
   glycine [cytosol] + histidine [extracellular] → glycine [extracellular] + histidine [cytosol]
   Genes: SLC7A9 and SLC7A6 and SLC3A1

3293. MAR05596_EXP_1
   glycine [extracellular] + Na+ [extracellular] + proline [cytosol] → glycine [cytosol] + Na+ [cytosol] + proline [extracellular]
   Genes: SLC7A6

3294. (reversible)
   D-alanine [extracellular] + glycine [cytosol] → D-alanine [cytosol] + glycine [extracellular]
   Genes: SLC7A10 and SLC3A2

3295. MAR07643
   D-alanine [cytosol] + glutamine [extracellular] → D-alanine [extracellular] + glutamine [cytosol]
   Genes: SLC7A10 and SLC3A2

3296. (reversible)
   D-alanine [extracellular] + glutamine [cytosol] → D-alanine [cytosol] + glutamine [extracellular]
   Genes: SLC7A10 and SLC3A2

3297. MAR07644
   D-alanine [cytosol] + glycine [extracellular] → D-alanine [extracellular] + glycine [cytosol]
   Genes: SLC7A10 and SLC3A2

3298. MAR07645
   D-alanine [extracellular] + H+ [extracellular] → D-alanine [cytosol] + H+ [cytosol]
   Genes: SLC36A1

3299. MAR07646
   D-alanine [cytosol] → D-alanine [peroxisome]
   Genes: SLC36A1

3300. MAR09190
   D-alanine [extracellular] → D-alanine [cytosol]
   Genes: SLC7A10 and SLC3A2

3301. MAR07737
   ATP [cytosol] + 3 glycine [cytosol] + H2O [cytosol] → ADP [cytosol] + 3 glycine [extracellular] + H+ [cytosol] + Pi [cytosol]
   Genes: SLC32A1

3302. MAR05596_EXP_2
   glycine [extracellular] + Na+ [extracellular] + proline [cytosol] → glycine [cytosol] + Na+ [cytosol] + proline [extracellular]
   Genes: SLC7A5

3303. (reversible)
   D-serine [extracellular] + glycine [cytosol] → D-serine [cytosol] + glycine [extracellular]
   Genes: SLC7A10 and SLC3A2

3304. MAR08733
   D-serine [cytosol] + glutamine [extracellular] → D-serine [extracellular] + glutamine [cytosol]
   Genes: SLC7A10 and SLC3A2

3305. (reversible)
   D-serine [extracellular] + glutamine [cytosol] → D-serine [cytosol] + glutamine [extracellular]
   Genes: SLC7A10 and SLC3A2

3306. MAR08734
   D-serine [cytosol] + glycine [extracellular] → D-serine [extracellular] + glycine [cytosol]
   Genes: SLC7A10 and SLC3A2

3307. MAR09191
   D-serine [extracellular] → D-serine [cytosol]
   Genes: SLC7A10 and SLC3A2

3308. GLYitr
   glycine [endoplasmic reticulum] ⇌ glycine [cytosol]

3309. MAR05620_EXP_2
   glutamine [extracellular] + methionine [cytosol] + Na+ [extracellular] → glutamine [cytosol] + methionine [extracellular] + Na+ [cytosol]
   Genes: SLC7A5

3310. MAR05724
   glutamine [cytosol] + leucine [extracellular] + Na+ [extracellular] → glutamine [extracellular] + leucine [cytosol] + Na+ [cytosol]
   Genes: SLC7A6

3311. MAR05621_EXP_1
   glutamine [extracellular] + Na+ [extracellular] + tryptophan [cytosol] → glutamine [cytosol] + Na+ [cytosol] + tryptophan [extracellular]
   Genes: SLC7A6

3312. MAR05739
   glutamine [cytosol] + Na+ [extracellular] + proline [extracellular] → glutamine [extracellular] + Na+ [cytosol] + proline [cytosol]
   Genes: SLC7A6

3313. MAR05621_EXP_2
   glutamine [extracellular] + Na+ [extracellular] + tryptophan [cytosol] → glutamine [cytosol] + Na+ [cytosol] + tryptophan [extracellular]
   Genes: SLC7A5

3314. MAR05769
   glutamine [cytosol] + Na+ [extracellular] + valine [extracellular] → glutamine [extracellular] + Na+ [cytosol] + valine [cytosol]
   Genes: SLC7A6

3315. MAR05622_EXP_1
   glutamine [extracellular] + Na+ [extracellular] + phenylalanine [cytosol] → glutamine [cytosol] + Na+ [cytosol] + phenylalanine [extracellular]
   Genes: SLC7A6

3316. MAR05784_EXP_1
   glutamine [cytosol] + Na+ [extracellular] + threonine [extracellular] → glutamine [extracellular] + Na+ [cytosol] + threonine [cytosol]
   Genes: SLC7A6

3317. MAR05622_EXP_2
   glutamine [extracellular] + Na+ [extracellular] + phenylalanine [cytosol] → glutamine [cytosol] + Na+ [cytosol] + phenylalanine [extracellular]
   Genes: SLC7A5

3318. MAR05784_EXP_2
   glutamine [cytosol] + Na+ [extracellular] + threonine [extracellular] → glutamine [extracellular] + Na+ [cytosol] + threonine [cytosol]
   Genes: SLC1A5

3319. MAR05623_EXP_1
   glutamine [extracellular] + Na+ [extracellular] + tyrosine [cytosol] → glutamine [cytosol] + Na+ [cytosol] + tyrosine [extracellular]
   Genes: SLC7A6

3320. MAR05799
   glutamine [cytosol] + homoserine [extracellular] + Na+ [extracellular] → glutamine [extracellular] + homoserine [cytosol] + Na+ [cytosol]
   Genes: SLC7A6

3321. MAR05623_EXP_2
   glutamine [extracellular] + Na+ [extracellular] + tyrosine [cytosol] → glutamine [cytosol] + Na+ [cytosol] + tyrosine [extracellular]
   Genes: SLC7A5

3322. MAR05814
   glutamine [cytosol] + isoleucine [extracellular] + Na+ [extracellular] → glutamine [extracellular] + isoleucine [cytosol] + Na+ [cytosol]
   Genes: SLC7A6

3323. MAR05625_EXP_1
   glutamine [extracellular] + leucine [cytosol] + Na+ [extracellular] → glutamine [cytosol] + leucine [extracellular] + Na+ [cytosol]
   Genes: SLC7A6

3324. MAR05909
   glutamine [cytosol] + lysine [extracellular] → glutamine [extracellular] + lysine [cytosol]
   Genes: SLC7A9 and SLC7A6 and SLC3A1

3325. MAR05625_EXP_2
   glutamine [extracellular] + leucine [cytosol] + Na+ [extracellular] → glutamine [cytosol] + leucine [extracellular] + Na+ [cytosol]
   Genes: SLC7A5

3326. MAR05941
   glutamine [cytosol] + ornithine [extracellular] → glutamine [extracellular] + ornithine [cytosol]
   Genes: SLC7A9 and SLC7A6 and SLC3A1

3327. MAR05626_EXP_1
   glutamine [extracellular] + Na+ [extracellular] + proline [cytosol] → glutamine [cytosol] + Na+ [cytosol] + proline [extracellular]
   Genes: SLC7A6

3328. MAR05957
   glutamine [cytosol] + histidine [extracellular] → glutamine [extracellular] + histidine [cytosol]
   Genes: SLC7A9 and SLC7A6 and SLC3A1

3329. MAR05626_EXP_2
   glutamine [extracellular] + Na+ [extracellular] + proline [cytosol] → glutamine [cytosol] + Na+ [cytosol] + proline [extracellular]
   Genes: SLC7A5

3330. MAR05322_EXP_1
   Na+ [extracellular] + proline [extracellular] → Na+ [cytosol] + proline [cytosol]
   Genes: SLC6A7

3331. Transport of L-Proline   via Proton Symport, Reversible, Lysosomal (reversible), EC 1.14.11.2
   H+ [cytosol] + proline [cytosol] → H+ [lysosome] + proline [lysosome]
   Genes: SLC36A1

3332. Transport of L-Proline   via Proton Symport, Reversible, Lysosomal, EC 1.14.11.2
   H+ [lysosome] + proline [lysosome] → H+ [cytosol] + proline [cytosol]
   Genes: SLC36A1

3333. Transport of L-Proline, Mitochondrial, EC 1.5.99.8
   proline [cytosol] → proline [mitochondria]

3334. MAR05126
   H+ [inner mitochondria] + proline [mitochondria] → H+ [mitochondria] + proline [cytosol]

3335. MAR04963
   glutamate [mitochondria] + proline [cytosol] → glutamate [cytosol] + proline [mitochondria]

3336. MAR03825
   aspartate [mitochondria] + glutamate [cytosol] + H+ [inner mitochondria] → aspartate [cytosol] + glutamate [mitochondria] + H+ [mitochondria]
   Genes: SLC25A13 or SLC25A12

3337. (reversible)
   3-sulfinoalanine [mitochondria] + aspartate [cytosol] → 3-sulfinoalanine [cytosol] + aspartate [mitochondria]
   Genes: SLC25A13

3338. MAR03863_EXP_1
   3-sulfinoalanine [cytosol] + aspartate [mitochondria] → 3-sulfinoalanine [mitochondria] + aspartate [cytosol]
   Genes: SLC25A13

3339. (reversible)
   3-sulfinoalanine [mitochondria] + aspartate [cytosol] → 3-sulfinoalanine [cytosol] + aspartate [mitochondria]
   Genes: SLC25A12

3340. MAR03863_EXP_2
   3-sulfinoalanine [cytosol] + aspartate [mitochondria] → 3-sulfinoalanine [mitochondria] + aspartate [cytosol]
   Genes: SLC25A12

3341. MAR03864
   3-sulfinoalanine [mitochondria] + glutamate [cytosol] + H+ [inner mitochondria] → 3-sulfinoalanine [cytosol] + glutamate [mitochondria] + H+ [mitochondria]
   Genes: SLC25A13 or SLC25A12

Subsystem: Transport